Cardiolipin Biosynthesis CL(12:0/i-12:0/i-14:0/18:2(9Z,11Z)) (SMP0267368)

Organism: Mus musculus
Category: Metabolite Pathway / Metabolic

Summary:
Cardiolipin (CL) is an important component of the inner mitochondrial membrane where it constitutes about 20% of the total lipid composition. It is essential for the optimal function of numerous enzymes that are involved in mitochondrial energy metabolism (Wikipedia). Cardiolipin biosynthesis occurs mainly in the mitochondria, but there also exists an alternative synthesis route for CDP-diacylglycerol that takes place in the endoplasmic reticulum. This second route may supplement this pathway. All membrane-localized enzymes are coloured dark green in the image. First, dihydroxyacetone phosphate (or glycerone phosphate) from glycolysis is used by the cytosolic enzyme glycerol-3-phosphate dehydrogenase [NAD(+)] to synthesize sn-glycerol 3-phosphate. Second, the mitochondrial outer membrane enzyme glycerol-3-phosphate acyltransferase esterifies an acyl-group to the sn-1 position of sn-glycerol 3-phosphate to form 1-acyl-sn-glycerol 3-phosphate (lysophosphatidic acid or LPA). Third, the enzyme 1-acyl-sn-glycerol-3-phosphate acyltransferase converts LPA into phosphatidic acid (PA or 1,2-diacyl-sn-glycerol 3-phosphate) by esterifying an acyl-group to the sn-2 position of the glycerol backbone. PA is then transferred to the inner mitochondrial membrane to continue cardiolipin synthesis. Fourth, magnesium-dependent phosphatidate cytidylyltransferase catalyzes the conversion of PA into CDP-diacylglycerol. Fifth, CDP-diacylglycerol--glycerol-3-phosphate 3-phosphatidyltransferase synthesizes phosphatidylglycerophosphate (PGP). Sixth, phosphatidylglycerophosphatase and protein-tyrosine phosphatase dephosphorylates PGP to form phosphatidylglycerol (PG). Last, cardiolipin synthase catalyzes the synthesis of cardiolipin by transferring a phosphatidyl group from a second CDP-diacylglycerol to PG. It requires a divalent metal cation cofactor.

References:
PMID 3027100, PMID 3755721, PMID 3015943, PMID 1721057, PMID 16682971, PMID 16141072